Ubiquinone and other terpenoid-quinone biosynthesis in Gardnerella vaginalis JCP8151A
Subsystem of 1261067.4 (emmamglass/bacterialvaginosis_interactions), a genome-scale metabolic model of Gardnerella vaginalis JCP8151A. It holds 7 reactions and 4 genes.
The model file names no subsystems; reactions are grouped by the subsystem or pathway that their identifiers have in BiGG, VMH, KEGG or MetaCyc, so a group may be only a fragment of its pathway.
Identifiers like gvg:HMPREF0421_20325 are KEGG genes, often of other species, which seem to stand in for this genome's matching genes.

reaction | equation | compartment | EC | gene rule | PMID
rxn37937_c: Tyrosine Transaminase | L-Tyrosine + 2-Oxoglutarate <=> p-hydroxyphenylpyruvate + L-Glutamate | cytosol | 2.6.1.1, 2.6.1.5, 2.6.1.57 | gvg:HMPREF0421_20325 or gvg:HMPREF0421_21299 | -
rxn15783_c: R08774 | 2-Polyprenyl-6-methoxy-1,4-benzoquinone + S-Adenosyl-L-methionine <=> 2-Polyprenyl-3-methyl-6-methoxy-1,4-benzoquinone + S-Adenosyl-homocysteine + H+ | cytosol | 2.1.1.201 | limn:HKT17_03515 | -
rxn06831_c: S-Adenosyl-L-Methione:Demethylmenaquinone Methyltransferase | 2dmmq7 + S-Adenosyl-L-methionine <=> mql7 + S-Adenosyl-homocysteine + H+ | cytosol | 2.1.1.163 | limn:HKT17_03515 | -
rxn16584_c: S-adenosyl-L-methione:demethylmenaquinol methyltransferase | Demethylmenaquinol + S-Adenosyl-L-methionine <=> Menaquinol + S-Adenosyl-homocysteine + H+ | cytosol | 2.1.1.163 | limn:HKT17_03515 | -
rxn03397_c | 2-Octaprenyl-6-methoxy-1,4-benzoquinone + S-Adenosyl-L-methionine => 2-Octaprenyl-3-methyl-6-methoxy-1,4-benzoquinone + S-Adenosyl-homocysteine + H+ | cytosol | 2.1.1.201 | limn:HKT17_03515 | -
rxn04673_c: rxn04673 | 1-4-Dihydroxy-2-naphthoate + Phytyl diphosphate => Demethylphylloquinone + CO2 + PPi + 2 H+ | cytosol | 2.5.1.- | gvh:HMPREF9231_0993 | -
rxn04674_c: rxn04674 | Demethylphylloquinone + S-Adenosyl-L-methionine => Vitamin K1 + S-Adenosyl-homocysteine + H+ | cytosol | 2.1.1.163 | limn:HKT17_03515 | -